Arginine biosynthesis - Wolbachia endosymbiont of Diaphorina citri
KEGG pathway wenc00220
Organism: Wolbachia endosymbiont of Diaphorina citri (Prokaryotes > Bacteria > Alphaproteobacteria > Wolbachia)
Genes are placed on KEGG's reference pathway by orthology. The organism may not use every step.
Only part of this genome's gene assignments is listed here.
Class: Metabolism > Amino acid metabolism

## Reactions
  N-Acetyl-L-glutamate => N-Acetyl-L-glutamate 5-phosphate. ATP + N-Acetyl-L-glutamate <=> ADP + N-Acetyl-L-glutamate 5-phosphate (R02649, EC 2.7.2.8). Catalysed by acetylglutamate kinase: argB (FK497_06400).
  Ammonia => L-Glutamine. ATP + L-Glutamate + Ammonia <=> ADP + Orthophosphate + L-Glutamine (R00253, EC 6.3.1.2). Catalysed by glutamine synthetase: FK497_07805.
  L-Glutamine => Carbamoyl phosphate. 2 ATP + L-Glutamine + HCO3- + H2O <=> 2 ADP + Orthophosphate + L-Glutamate + Carbamoyl phosphate (R00575, EC 6.3.5.5). Catalysed by carbamoyl-phosphate synthase large subunit: carB (FK497_03355); carbamoyl-phosphate synthase small subunit: carA (FK497_01635).
  L-Glutamine => Ammonia. L-Glutamine + H2O <=> L-Glutamate + Ammonia (R00256, EC 3.5.1.2, 6.3.5.5). Catalysed by carbamoyl-phosphate synthase large subunit: carB; carbamoyl-phosphate synthase small subunit: carA; phosphoribosylformylglycinamidine synthase subunit PurQ / glutaminase: FK497_03065.
  2-Oxoglutarate => L-Glutamate. L-Aspartate + 2-Oxoglutarate <=> Oxaloacetate + L-Glutamate (R00355, EC 2.6.1.1). Catalysed by aspartate aminotransferase: FK497_03015.
